KBase model GCF_000355765.4: Inorganic Ion Transport and Metabolism
Organism: Nitrosospira lacus
7 reactions and 20 genes.
The model file names no subsystems; reactions are grouped by the subsystem or pathway that their identifiers have in BiGG, VMH, KEGG or MetaCyc, so a group may be only a fragment of its pathway.

1. Cadmium-translocating P-type ATPase, EC 3.6.3.3, 3.6.3.46, 3.A.3.-.-
   H2O [cytosol] + ATP [cytosol] + Cd2+ [cytosol] → ADP [cytosol] + Phosphate [cytosol] + H+ [cytosol] + Cd2+ [extracellular space]
   Genes: EBAPG3_RS11235 and EBAPG3_RS04495 and EBAPG3_RS06775 and EBAPG3_RS10275

2. phosphate-transporting ATPase, EC 3.6.3.27, 3.A.1.7.-, 7.3.2.1
   H2O [cytosol] + ATP [cytosol] + Phosphate [extracellular space] ⇌ ADP [cytosol] + 2 Phosphate [cytosol] + H+ [cytosol]
   Genes: EBAPG3_RS04450 and EBAPG3_RS03140 and EBAPG3_RS03135 and EBAPG3_RS12545 and EBAPG3_RS03145 and EBAPG3_RS12535 and EBAPG3_RS10185 and EBAPG3_RS12540 and EBAPG3_RS03130

3. zinc transport via ABC system, EC 3.A.1.15.-, 7.2.2.s
   H2O [cytosol] + ATP [cytosol] + Zn2+ [extracellular space] → ADP [cytosol] + Phosphate [cytosol] + Zn2+ [cytosol] + H+ [cytosol]
   Genes: EBAPG3_RS07840

4. sulfate-transporting ATPase, EC 3.6.3.25
   H2O [cytosol] + ATP [cytosol] + Sulfate [extracellular space] → ADP [cytosol] + Phosphate [cytosol] + Sulfate [cytosol] + H+ [cytosol]
   Genes: EBAPG3_RS04595 and EBAPG3_RS04600 and EBAPG3_RS04590 and EBAPG3_RS04615 and EBAPG3_RS11465 and EBAPG3_RS07610

5. ATP phosphohydrolase (ferric-ion-transporting), EC 3.6.3.30, 7.2.2.e
   H2O [cytosol] + ATP [cytosol] + fe3 [extracellular space] → ADP [cytosol] + Phosphate [cytosol] + H+ [cytosol] + fe3 [cytosol]

6. Mercury (Hg+2) ABC transporter
   H2O [cytosol] + ATP [cytosol] + Hg2+ [cytosol] → ADP [cytosol] + Phosphate [cytosol] + H+ [cytosol] + Hg2+ [extracellular space]
   Genes: EBAPG3_RS04495 and EBAPG3_RS11235 and EBAPG3_RS10275 and EBAPG3_RS06775

7. thiosulfate transport via ABC system, EC 3.6.3.25, 7.3.2.d
   H2O [cytosol] + ATP [cytosol] + H2S2O3 [extracellular space] → ADP [cytosol] + Phosphate [cytosol] + H+ [cytosol] + H2S2O3 [cytosol]
   Genes: (EBAPG3_RS11465 and EBAPG3_RS07610 and EBAPG3_RS04615) or EBAPG3_RS04590